Fluorobenzoate degradation in Zea mays
Subsystem of v1 (niazchebuet/mazie_CH), a genome-scale metabolic model of Zea mays. It holds 19 reactions and 4 genes.
The model file names no subsystems; reactions are grouped by the subsystem or pathway that their identifiers have in BiGG, VMH, KEGG or MetaCyc, so a group may be only a fragment of its pathway.

- L-Selenocysteine + O-Acetyl-L-Homoserine → Acet + L-Selenocystathionine in the  Bundle sheath cytosol. O-Acetylhomoserine succinate-lyase (adding cysteine), encoded by LOC100191523 [GRMZM2G113873].
- O-Acetyl-L-Homoserine + L-Selenocysteine → Acet + L-Selenocystathionine in the  Bundle sheath plastid. O-Acetylhomoserine succinate-lyase (adding cysteine), encoded by LOC100191523 [GRMZM2G113873].
- L-Selenocysteine + O-Acetyl-L-Homoserine → Acet + L-Selenocystathionine in the  Mesophyll cytosol. O-Acetylhomoserine succinate-lyase (adding cysteine), encoded by LOC100191523 [GRMZM2G113873].
- O-Acetyl-L-Homoserine + L-Selenocysteine → Acet + L-Selenocystathionine in the  Mesophyll plastid. O-Acetylhomoserine succinate-lyase (adding cysteine), encoded by LOC100191523 [GRMZM2G113873].
- H+ + NADH + Oxygen + 2-Fluorobenzoate ⇌ NAD + 2-Fluorocyclohexadiene-Cis,Cis-1,2-Diol-1-Carboxylate in the  Bundle sheath mitochondria. 2-fluorobenzoate,NADH oxygen oxidoreductase (1,2-hydroxylating), encoded by LOC778432 [GRMZM2G156162].
- 2-Fluorocyclohexadiene-Cis,Cis-1,2-Diol-1-Carboxylate → Catechol in the  Bundle sheath mitochondria. rxn07910, encoded by AC226235.2_FG.
- H+ + NADH + Oxygen + 2-Fluorobenzoate ⇌ NAD + 2-Fluorocyclohexadiene-Cis,Cis-1,2-Diol-1-Carboxylate in the  Bundle sheath plastid. 2-fluorobenzoate,NADH oxygen oxidoreductase (1,2-hydroxylating), encoded by LOC778432 [GRMZM2G156162].
- 2-Fluorocyclohexadiene-Cis,Cis-1,2-Diol-1-Carboxylate → Catechol in the  Bundle sheath plastid. rxn07910, encoded by AC226235.2_FG.
- H+ + Oxygen + NADH + 2-Fluorobenzoate ⇌ NAD + 2-Fluorocyclohexadiene-Cis,Cis-1,2-Diol-1-Carboxylate in the  Bundle Sheath Peroxisome. 2-fluorobenzoate,NADH oxygen oxidoreductase (1,2-hydroxylating), encoded by LOC778432 [GRMZM2G156162].
- 2-Fluorocyclohexadiene-Cis,Cis-1,2-Diol-1-Carboxylate → Catechol in the  Bundle Sheath Peroxisome. rxn07910, encoded by AC226235.2_FG.
- H+ + NADH + Oxygen + 2-Fluorobenzoate ⇌ NAD + 2-Fluorocyclohexadiene-Cis,Cis-1,2-Diol-1-Carboxylate in the  Mesophyll mitochondria. 2-fluorobenzoate,NADH oxygen oxidoreductase (1,2-hydroxylating), encoded by LOC778432 [GRMZM2G156162].
- 2-Fluorocyclohexadiene-Cis,Cis-1,2-Diol-1-Carboxylate → Catechol in the  Mesophyll mitochondria. rxn07910, encoded by AC226235.2_FG.
- NADH + H+ + Oxygen + 2-Fluorobenzoate ⇌ NAD + 2-Fluorocyclohexadiene-Cis,Cis-1,2-Diol-1-Carboxylate in the  Mesophyll plastid. 2-fluorobenzoate,NADH oxygen oxidoreductase (1,2-hydroxylating), encoded by LOC778432 [GRMZM2G156162].
- 2-Fluorocyclohexadiene-Cis,Cis-1,2-Diol-1-Carboxylate → Catechol in the  Mesophyll plastid. rxn07910, encoded by AC226235.2_FG.
- H2O + 4-Fluoromuconolactone → 2-Maleylacetate + Hydrofluoric Acid in the  Bundle sheath mitochondria. 4-fluoromuconolactone lactonohydrolase, encoded by LOC100282241 [GRMZM2G035620].
- H2O + 4-Fluoromuconolactone → 2-Maleylacetate + Hydrofluoric Acid in the  Bundle sheath plastid. 4-fluoromuconolactone lactonohydrolase, encoded by LOC100282241 [GRMZM2G035620].
- H2O + 4-Fluoromuconolactone → 2-Maleylacetate + Hydrofluoric Acid in the  Bundle Sheath Peroxisome. 4-fluoromuconolactone lactonohydrolase, encoded by LOC100282241 [GRMZM2G035620].
- H2O + 4-Fluoromuconolactone → 2-Maleylacetate + Hydrofluoric Acid in the  Mesophyll mitochondria. 4-fluoromuconolactone lactonohydrolase, encoded by LOC100282241 [GRMZM2G035620].
- H2O + 4-Fluoromuconolactone → 2-Maleylacetate + Hydrofluoric Acid in the  Mesophyll plastid. 4-fluoromuconolactone lactonohydrolase, encoded by LOC100282241 [GRMZM2G035620].